Oxidative Phosphorylation (SMP0441054)

Organism: Escherichia coli O55:H7 str. CB9615
Category: Metabolite Pathway / Metabolic
Propagated by homology from SMP0000936

Description
The process of oxidative phosphorylation involves multiple interactions of ubiquinone with succinic acid, resulting in a fumaric acid and ubiquinol. Ubiquinone interacts with succinic acid through a succinate:quinone oxidoreductase resulting in a fumaric acid an ubiquinol. This enzyme has various cofactors, ferroheme b, 2FE-2S, FAD, and 3Fe-4S iron-sulfur cluster. Then 2 ubiquinol interact with oxygen and 4 hydrogen ion through a cytochrome bd-I terminal oxidase resulting in a 4 hydrogen ion transferred into the periplasmic space, 2 water returned into the cytoplasm and 2 ubiquinone, which stay in the inner membrane. The ubiquinone interacts with succinic acid through a succinate:quinone oxidoreductase resulting in a fumaric acid an ubiquinol. Then 2 ubiquinol interacts with oxygen and 4 hydrogen ion through a cytochrome bd-II terminal oxidase resulting in a 4 hydrogen ion transferred into the periplasmic space, 2 water returned into the cytoplasm and 2 ubiquinone, which stay in the inner membrane. The ubiquinone interacts with succinic acid through a succinate:quinone oxidoreductase resulting in a fumaric acid an ubiquinol. The 2 ubiquinol interact with oxygen and 8 hydrogen ion through a cytochrome bo terminal oxidase resulting in a 8 hydrogen ion transferred into the periplasmic space, 2 water returned into the cytoplasm and 2 ubiquinone, which stays in the inner membrane. The ubiquinone then interacts with 5 hydrogen ion through a NADH dependent ubiquinone oxidoreductase I resulting in NAD, hydrogen ion released into the periplasmic space and an ubiquinol. The ubiquinol is then processed reacting with oxygen, and 4 hydrogen through a ion cytochrome bd-I terminal oxidase resulting in 4 hydrogen ions released into the periplasmic space, 2 water molecules into the cytoplasm and 2 ubiquinones. The ubiquinone then interacts with 5 hydrogen ion through a NADH dependent ubiquinone oxidoreductase I resulting in NAD, hydrogen ion released into the periplasmic space and an ubiquinol. The 2 ubiquinol interact with oxygen and 8 hydrogen ion through a cytochrome bo terminal oxidase resulting in a 8 hydrogen ion transferred into the periplasmic space, 2 water returned into the cytoplasm and 2 ubiquinone, which stays in the inner membrane.

References
PMID 6383359, PMID 8905232, PMID 9278503, PMID 2843510, PMID 16738553